One subsystem of Path2Models BMID000000142291, a genome-scale metabolic model of Chlamydophila psittaci (strain RD1): 3 reactions and 7 genes.
The model assigns no subsystems; reactions are grouped by the KEGG pathway of their KEGG reaction, so a group may be only a fragment of its pathway. Arrows are two-way because the pipeline did not curate directions.

- succinate(2-) + Ubiquinone <=> Ubiquinol + fumarate(2-) in the intracellular. Succinate:ubiquinone oxidoreductase (EC 1.3.5.1), encoded by Cpsi_9531 or Cpsi_9541 or Cpsi_9551.
- CoA + pyruvate <=> acetyl-CoA(4-) + formate in the intracellular. Acetyl-CoA:formate C-acetyltransferase (EC 1.97.1.4, 2.3.1.54), encoded by Cpsi_4681 or Cpsi_4691 or Cpsi_4701 or Cpsi_9191.
- H(+) + CO(2) + reduced ferredoxin + acetyl-CoA(4-) <=> CoA + oxidized ferredoxin + pyruvate in the intracellular. pyruvate:ferredoxin 2-oxidoreductase (CoA-acetylating) (EC 1.2.7.-, 1.2.7.1), encoded by Cpsi_4681 or Cpsi_4691 or Cpsi_4701 or Cpsi_9191.

Subsystem: Butanoate metabolism